24_shewanella_putrefaciens_gca_900457125 (hariszaf/metabolic_toy_model): Nicotinate and nicotinamide metabolism
Organism: an organism or community that the file does not name
14 reactions and 17 genes.
The model file names no subsystems; reactions are grouped by the subsystem or pathway that their identifiers have in BiGG, VMH, KEGG or MetaCyc, so a group may be only a fragment of its pathway.

1. Nicotinamide ribonucleotide phosphohydrolase, EC 3.1.3.5
   H2O + Nicotinamide ribonucleotide => Phosphate + N-Ribosylnicotinamide  (cytosol)
   Genes: ENSB:YX8b4PKrQ9P6Gy7 or ENSB:lhVckG5dIjgQf3E or ENSB:8OiT9giPSscMpG0

2. N-Ribosylnicotinamide:orthophosphate ribosyltransferase, EC 2.4.2.1
   Phosphate + N-Ribosylnicotinamide <=> H+ + Nicotinamide + Ribose 1-phosphate  (cytosol)
   Genes: ENSB:6P_KlWFhXgdQalu or ENSB:k0r9gfb9aXAU_uT or ENSB:dyHLQ46be5zLwC6

3. nicotinamide-D-ribonucleotide:diphosphate phospho-alpha-D-ribosyltransferase, EC 2.4.2.12
   PPi + Nicotinamide ribonucleotide <=> PRPP + Nicotinamide  (cytosol)
   Genes: ENSB:fb9glLZl376kGBg

4. Nicotinate-nucleotide:pyrophosphate phosphoribosyltransferase (carboxylating), EC 2.4.2.19
   H+ + PRPP + Quinolinate => CO2 + PPi + Nicotinate ribonucleotide  (cytosol)
   Genes: ENSB:c-6x3VV101SAF7g

5. Nicotinate D-ribonucleotide phosphohydrolase, EC 3.1.3.5
   H2O + Nicotinate ribonucleotide => Phosphate + Nicotinate D-ribonucleoside  (cytosol)
   Genes: ENSB:YX8b4PKrQ9P6Gy7 or ENSB:lhVckG5dIjgQf3E or ENSB:8OiT9giPSscMpG0 or ENSB:apaO3g6ppBNl_-t or ENSB:8OiT9giPSscMpG0

6. Nicotinate D-ribonucleoside:orthophosphate ribosyltransferase, EC 2.4.2.1
   Phosphate + Nicotinate D-ribonucleoside <=> H+ + Niacin + Ribose 1-phosphate  (cytosol)
   Genes: ENSB:6P_KlWFhXgdQalu or ENSB:k0r9gfb9aXAU_uT

7. Nicotinamide-D-ribonucleotide amidohydrolase, EC 3.5.1.42
   H2O + Nicotinamide ribonucleotide <=> NH3 + Nicotinate ribonucleotide  (cytosol)
   Genes: ENSB:qRxxadOR-nPkgOM

8. ATP:nicotinamide-nucleotide adenylyltransferase, EC 2.7.7.1, 2.7.7.18
   ATP + Nicotinate ribonucleotide <=> PPi + Deamido-NAD  (cytosol)
   Genes: ENSB:vV6FBUPJNpeELRT

9. deamido-NAD+:ammonia ligase (AMP-forming), EC 6.3.1.5, 6.3.5.1
   ATP + NH3 + Deamido-NAD => NAD + PPi + AMP + 2 H+  (cytosol)
   Genes: ENSB:e7DKCkB2jYD1tdX

10. ATP:nicotinamide-nucleotide adenylyltransferase, EC 2.7.7.1, 2.7.7.18
   ATP + Nicotinamide ribonucleotide => NAD + PPi  (cytosol)
   Genes: ENSB:vV6FBUPJNpeELRT

11. NADPH:NAD+ oxidoreductase (B-specific), EC 1.6.1.1, 1.6.1.2, 1.6.1.3
   NAD + NADPH <=> NADH + NADP  (cytosol)
   Genes: ENSB:AXkn5WTAqrLSxO2 or ENSB:40fOVzYw-J6F_mU or ENSB:40fOVzYw-J6F_mU

12. ATP:NAD+ 2'-phosphotransferase, EC 2.7.1.23
   ATP + NAD => NADP + ADP + H+  (cytosol)
   Genes: ENSB:Vo4tmyJ3XOubfkl

13. L-aspartate:oxygen oxidoreductase, EC 1.4.3.16
   O2 + L-Aspartate => H2O2 + H+ + Iminoaspartate  (cytosol)
   Genes: ENSB:GLIh8nQg0s-swvS

14. glycerone phosphate:iminosuccinate alkyltransferase (cyclizing), EC 2.5.1.72
   Glycerone-phosphate + Iminoaspartate => 2 H2O + Phosphate + Quinolinate  (cytosol)
   Genes: ENSB:iRmwUg3cm6R0r9y

Genes: ENSB:iRmwUg3cm6R0r9y, ENSB:YX8b4PKrQ9P6Gy7, ENSB:lhVckG5dIjgQf3E, ENSB:8OiT9giPSscMpG0, ENSB:apaO3g6ppBNl_-t, ENSB:qRxxadOR-nPkgOM, ENSB:c-6x3VV101SAF7g, ENSB:fb9glLZl376kGBg, ENSB:vV6FBUPJNpeELRT, ENSB:6P_KlWFhXgdQalu, ENSB:k0r9gfb9aXAU_uT, ENSB:dyHLQ46be5zLwC6, ENSB:AXkn5WTAqrLSxO2, ENSB:40fOVzYw-J6F_mU, ENSB:Vo4tmyJ3XOubfkl, ENSB:GLIh8nQg0s-swvS, ENSB:e7DKCkB2jYD1tdX